One subsystem of Path2Models BMID000000142310, a genome-scale metabolic model of Roseburia intestinalis XB6B4: 7 reactions and 3 genes.
The model assigns no subsystems; reactions are grouped by the KEGG pathway of their KEGG reaction, so a group may be only a fragment of its pathway. Arrows are two-way because the pipeline did not curate directions.

- H2O + L-isoleucine zwitterion + dioxygen <=> NH4(+) + hydrogen peroxide + (S)-3-methyl-2-oxovalerate in the intracellular. L-Isoleucine:oxygen oxidoreductase (deaminating) (EC 1.4.3.2), encoded by RO1_03740.
- 2-oxoglutarate + L-isoleucine zwitterion <=> (S)-3-methyl-2-oxovalerate + L-glutamate in the intracellular. L-Isoleucine:2-oxoglutarate aminotransferase (EC 2.6.1.42, 2.6.1.67), encoded by RO1_03740.
- 3-methyl-2-oxobutanoate + L-glutamate <=> L-valine zwitterion + 2-oxoglutarate in the intracellular. L-Valine:2-oxoglutarate aminotransferase (EC 2.6.1.42, 2.6.1.6), encoded by RO1_03740.
- 4-methyl-2-oxopentanoate + L-glutamate <=> L-leucine zwitterion + 2-oxoglutarate in the intracellular. L-Leucine:2-oxoglutarate aminotransferase (EC 2.6.1.42, 2.6.1.6, 2.6.1.67), encoded by RO1_03740.
- H(+) + NADH(2-) + NH4(+) + 4-methyl-2-oxopentanoate <=> L-leucine zwitterion + H2O + NAD(+) in the intracellular. L-leucine:NAD+ oxidoreductase (deaminating) (EC 1.4.1.9), encoded by RO1_03740.
- H(+) + NADH(2-) + NH4(+) + 3-methyl-2-oxobutanoate <=> L-valine zwitterion + H2O + NAD(+) in the intracellular. L-Valine:NAD+ oxidoreductase(deaminating) (EC 1.4.1.23, 1.4.1.9), encoded by RO1_03740.
- H(+) + NADH(2-) + Enzyme N6-(lipoyl)lysine <=> dihydrolipoylprotein + NAD(+) in the intracellular. enzyme N6-(dihydrolipoyl)lysine:NAD+ oxidoreductase (EC 1.8.1.4), encoded by RO1_00510 or RO1_00520.

Genes: RO1_03740, RO1_00510, RO1_00520

Subsystem: Valine, leucine and isoleucine degradation